# De Novo Triacylglycerol Biosynthesis TG(22:0/18:0/18:0) (SMP0139263, PW140931)

Organism: Mus musculus
Category: Metabolite Pathway / Metabolic
Propagated by homology from PW027370

## Description
A triglyceride (TG, triacylglycerol, TAG, or triacylglyceride) is an ester derived from glycerol and three fatty acids. Triglycerides are the main constituents of body fat in humans and other animals, as well as vegetable fat. They are also present in the blood to enable the bidirectional transference of adipose fat and blood glucose from the liver, and are a major component of human skin oils. (Wikipedia) De novo biosynthesis of triglycerides is also known as the phosphatidic acid pathway, and it is mainly associated with the liver and adipose tissue. All membrane-localized enzymes are coloured dark green in the image. First, dihydroxyacetone phosphate (or glycerone phosphate) from glycolysis is used by the cytosolic enzyme glycerol-3-phosphate dehydrogenase [NAD(+)] to synthesize sn-glycerol 3-phosphate. Second, the mitochondrial outer membrane enzyme glycerol-3-phosphate acyltransferase esterifies an acyl-group to the sn-1 position of sn-glycerol 3-phosphate to form 1-acyl-sn-glycerol 3-phosphate (lysophosphatidic acid or LPA). The next three steps are localized to the endoplasmic reticulum membrane. The enzyme 1-acyl-sn-glycerol-3-phosphate acyltransferase converts LPA into phosphatidic acid (1,2-diacyl-sn-glycerol 3-phosphate) by esterifying an acyl-group to the sn-2 position of the glycerol backbone. Next, magnesium-dependent phosphatidate phosphatase catalyzes the conversion of phosphatidic acid into diacylglycerol. Last, the enzyme diacylglycerol O-acyltransferase synthesizes triacylglycerol from diacylglycerol and a fatty acyl-CoA.

## Reactions among these elements
1. Dihydroxyacetone phosphate + NADH => Glycerol 3-phosphate + NAD; enzyme: Glycerol-3-phosphate dehydrogenase [NAD(+)], cytoplasmic (Gpd1)
2. Docosanoyl-CoA + Glycerol 3-phosphate => Coenzyme A + LysoPA(22:0/0:0); enzyme: Glycerol-3-phosphate acyltransferase (Gpam)
3. LysoPA(22:0/0:0) + Stearoyl-CoA => Coenzyme A + PA(22:0/18:0); enzyme: 1-Acyl-sn-glycerol-3-phosphate acyltransferase (Agpat2)
4. PA(22:0/18:0) + Water => DG(22:0/18:0/0:0) + Phosphate; enzyme: Phosphatidate phosphatase (Lpin1)
5. DG(22:0/18:0/0:0) + Stearoyl-CoA => TG(22:0/18:0/18:0) + Coenzyme A; enzyme: Diacylglycerol O-acyltransferase

## Proteins
Glycerol-3-phosphate dehydrogenase [NAD(+)], cytoplasmic (Gpd1, P13707); Glycerol-3-phosphate dehydrogenase [NAD(+)], cytoplasmic (Gpd1, Q5DTS5); Glycerol-3-phosphate acyltransferase; 1-acyl-sn-glycerol-3-phosphate acyltransferase

## Genes in the diagram
Gpam, Agpat1, Lpin1, Dgat1

## Metabolites
Coenzyme A; DG(22:0/18:0/0:0); Dihydroxyacetone phosphate; Docosanoyl-CoA; Glycerol 3-phosphate; Hydrogen Ion; LysoPA(22:0/0:0); NAD; NADH; PA(22:0/18:0); Phosphate; Stearoyl-CoA; TG(22:0/18:0/18:0); Water

## References
PMID 3027100, PMID 3755721, PMID 3015943, PMID 1721057, PMID 16682971, PMID 16141072, PMID 9299423, PMID 14656967, PMID 15367102, PMID 11792863, PMID 11138012, PMID 9789033